Fischerella-sp-NIES-3754 (paromita98/RECONSTRUCTION-OF-GENOME-SCALE-METABOLIC-MODEL): Entner-Doudoroff pathway II (non-phosphorylative)
Organism: an organism or community that the file does not name
18 reactions and 3 genes.

1. D-Glucono-1,5-lactone lactonohydrolase (rxn01107_c0), EC 3.1.1.17
   H2O + Gluconolactone -> H+ + GLCN  (cytosol)

2. D-gluconate hydro-lyase (2-dehydro-3-deoxy-D-gluconate-forming) (rxn01121_c0), EC 4.2.1.140, 4.2.1.39
   GLCN -> H2O + 2-keto-3-deoxygluconate  (cytosol)
   Genes: NZ_AP017305_1_7929_6259

3. L-Arabinono-1,5-lactone lactonohydrolase (rxn01829_c0), EC 3.1.1.17
   H2O + L-Arabinono-1,5-lactone -> H+ + L-Arabinonate  (cytosol)

4. L-Gulono-1,4-lactone lactonohydrolase (rxn02100_c0), EC 3.1.1.17
   H2O + L-Gulonolactone <-> H+ + Gulonate  (cytosol)

5. epsilon-Caprolactone lactonohydrolase (rxn02663_c0), EC 3.1.1.17
   H2O + 2-Oxepanone -> H+ + 6-Hydroxyhexanoate  (cytosol)

6. 3-Phospho-D-erythronate hydro-lyase (rxn02936_c0), EC 4.2.1.11
   3-Phospho-D-erythronate <-> H2O + Phosphoenol-4-deoxy-3-tetrulosonate  (cytosol)
   Genes: NZ_AP017305_1_2260896_2262164

7. L-Dehydroascorbate lactonohydrolase (rxn03275_c0), EC 3.1.1.17
   H2O + Dehydroascorbate -> 2,3-Dioxo-L-gulonate  (cytosol)

8. pyruvate ferredoxin oxidoreductase (rxn05938_c0), EC 1.2.7.1
   H+ + CO2 + Acetyl-CoA + 2 Reducedferredoxin <-> Pyruvate + CoA + 2 Oxidizedferredoxin  (cytosol)

9. ATP:(R)-glycerate 2-phosphotransferase (rxn08647_c0), EC 2.7.1.165
   ATP + Glycerate -> H+ + ADP + 2-Phospho-D-glycerate  (cytosol)

10. 2-phospho-D-glycerate hydro-lyase (phosphoenolpyruvate-forming) (rxn00459_c0), EC 4.2.1.11
   2-Phospho-D-glycerate <-> H2O + Phosphoenolpyruvate  (cytosol)
   Genes: NZ_AP017305_1_2260896_2262164

11. ATP:pyruvate 2-O-phosphotransferase (rxn00148_c0), EC 2.7.1.40
   H+ + ADP + Phosphoenolpyruvate -> Pyruvate + ATP  (cytosol)
   Genes: NZ_AP017305_1_3934811_3933078

12. GTP:pyruvate 2-O-phosphotransferase (rxn00304_c0), EC 2.7.1.40
   H+ + Phosphoenolpyruvate + GDP -> Pyruvate + GTP  (cytosol)
   Genes: NZ_AP017305_1_3934811_3933078

13. CTP:pyruvate 2-O-phosphotransferase (rxn00411_c0), EC 2.7.1.40
   H+ + Phosphoenolpyruvate + CDP -> Pyruvate + CTP  (cytosol)
   Genes: NZ_AP017305_1_3934811_3933078

14. UTP:pyruvate 2-O-phosphotransferase (rxn00460_c0), EC 2.7.1.40
   H+ + UDP + Phosphoenolpyruvate -> Pyruvate + UTP  (cytosol)
   Genes: NZ_AP017305_1_3934811_3933078

15. ITP:pyruvate 2-O-phosphotransferase (rxn00517_c0), EC 2.7.1.40
   H+ + Phosphoenolpyruvate + IDP -> Pyruvate + ITP  (cytosol)
   Genes: NZ_AP017305_1_3934811_3933078

16. dATP:pyruvate 2-O-phosphotransferase (rxn00840_c0), EC 2.7.1.40
   H+ + Phosphoenolpyruvate + dADP -> Pyruvate + dATP  (cytosol)
   Genes: NZ_AP017305_1_3934811_3933078

17. dGTP:pyruvate 2-O-phosphotransferase (rxn01354_c0), EC 2.7.1.40
   H+ + Phosphoenolpyruvate + dGDP -> Pyruvate + dGTP  (cytosol)
   Genes: NZ_AP017305_1_3934811_3933078

18. NTP:pyruvate O2-phosphotransferase (rxn01667_c0), EC 2.7.1.40
   H+ + Phosphoenolpyruvate + NDP -> Pyruvate + NTP  (cytosol)
   Genes: NZ_AP017305_1_3934811_3933078